Organism: Rattus norvegicus
Category: Metabolic

## Description
A triglyceride (TG, triacylglycerol, TAG, or triacylglyceride) is an ester derived from glycerol and three fatty acids. Triglycerides are the main constituents of body fat in humans and other animals, as well as vegetable fat. They are also present in the blood to enable the bidirectional transference of adipose fat and blood glucose from the liver, and are a major component of human skin oils (Wikipedia). De novo biosynthesis of triglycerides is also known as the phosphatidic acid pathway, and it is mainly associated with the liver and adipose tissue. All membrane-localized enzymes are coloured dark green in the image. First, dihydroxyacetone phosphate (or glycerone phosphate) from glycolysis is used by the cytosolic enzyme glycerol-3-phosphate dehydrogenase [NAD(+)] to synthesize sn-glycerol 3-phosphate. Second, the mitochondrial outer membrane enzyme glycerol-3-phosphate acyltransferase esterifies an acyl-group to the sn-1 position of sn-glycerol 3-phosphate to form 1-acyl-sn-glycerol 3-phosphate (lysophosphatidic acid or LPA). The next three steps are localized to the endoplasmic reticulum membrane. The enzyme 1-acyl-sn-glycerol-3-phosphate acyltransferase converts LPA into phosphatidic acid (1,2-diacyl-sn-glycerol 3-phosphate) by esterifying an acyl-group to the sn-2 position of the glycerol backbone. Next, magnesium-dependent phosphatidate phosphatase catalyzes the conversion of phosphatidic acid into diacylglycerol. Last, the enzyme diacylglycerol O-acyltransferase synthesizes triacylglycerol from diacylglycerol and a fatty acyl-CoA.

## Proteins
Glycerol-3-phosphate dehydrogenase [NAD(+)] (Gpd1l, D3ZAP9); Glycerol-3-phosphate acyltransferase 2, mitochondrial (Gpat2, D3ZI76); 1-acylglycerol-3-phosphate O-acyltransferase 1; Lipin 2; Diacylglycerol O-acyltransferase 1 (Dgat1, Q9ERM3)

## Metabolites
Coenzyme A; DG(i-21:0/i-15:0/0:0); Dihydroxyacetone phosphate; Glycerol 3-phosphate; Hydrogen Ion; Isoheneicosanoyl-CoA; Isopentadecanoyl-CoA; LPA(i-21:0/0:0); NAD; NADH; PA(i-21:0/i-15:0); Phosphate; TG(i-21:0/i-15:0/i-15:0); Water

## Reactions
1. NADH + Dihydroxyacetone phosphate + Hydrogen Ion => NAD + Glycerol 3-phosphate; enzyme: Glycerol-3-phosphate dehydrogenase [NAD(+)], cytoplasmic (Gpd1l)
2. Isoheneicosanoyl-CoA + Glycerol 3-phosphate => Coenzyme A + LPA(i-21:0/0:0); enzyme: Glycerol-3-phosphate acyltransferase 2, mitochondrial (Gpat2)
3. Transport: LPA(i-21:0/0:0) [Mitochondrial Outer Membrane] => LPA(i-21:0/0:0) [Endoplasmic Reticulum Membrane]
4. Isopentadecanoyl-CoA + LPA(i-21:0/0:0) => Coenzyme A + PA(i-21:0/i-15:0); enzyme: 1-acylglycerol-3-phosphate O-acyltransferase 1
5. PA(i-21:0/i-15:0) + Water => DG(i-21:0/i-15:0/0:0) + Phosphate; enzyme: Lipin 2
6. Isopentadecanoyl-CoA + DG(i-21:0/i-15:0/0:0) => Coenzyme A + TG(i-21:0/i-15:0/i-15:0); enzyme: Diacylglycerol O-acyltransferase (Dgat1)

## Linked pathways
Glycolysis via Dihydroxyacetone phosphate

Pathway: De Novo Triacylglycerol Biosynthesis TG(i-21:0/i-15:0/i-15:0) (SMP0107739, PW108780)